One subsystem of Gut microbiome atlas model msp_0582, a genome-scale metabolic model of [Clostridium] sp. CAG:632 (metagenomic species pangenome msp_0582): 9 reactions.
The model file names no subsystems; reactions are grouped by the subsystem or pathway that their identifiers have in BiGG, VMH, KEGG or MetaCyc, so a group may be only a fragment of its pathway.

reaction | equation | compartment | EC | gene rule | PMID
1-(5-Phospho-D-ribosyl)-ATP:pyrophosphate phosphoribosyl-transferase | ATP + PRPP → PPi + Phosphoribosyl-ATP | cytosol | 2.4.2.17 | - | -
Phosphoribosyl-ATP pyrophosphohydrolase | H2O + Phosphoribosyl-ATP → PPi + Phosphoribosyl-AMP | cytosol | 3.6.1.31 | - | -
1-(5-phospho-D-ribosyl)-AMP 1,6-hydrolase | H2O + Phosphoribosyl-AMP ⇌ phosphoribosylformiminoaicar-phosphate | cytosol | 3.5.4.19 | - | -
N-(5'-Phospho-D-ribosylformimino)-5-amino-1- | phosphoribosylformiminoaicar-phosphate ⇌ phosphoribulosylformimino-AICAR-phosphate | cytosol | 5.3.1.16 | - | -
Imidazole-glycerol-3-phosphate synthase | L-Glutamine + phosphoribulosylformimino-AICAR-phosphate → L-Glutamate + H+ + D-erythro-imidazol-glycerol-phosphate + AICAR | cytosol | 2.4.2.-, 4.1.3.-, 4.3.2.10 | - | -
5-Amino-2-oxopentanoate:2-oxoglutarate aminotransferase | 2-Oxoglutarate + L-histidinol-phosphate ⇌ L-Glutamate + imidazole acetol-phosphate | cytosol | 2.6.1.9 | - | -
D-erythro-1-(Imidazol-4-yl)glycerol 3-phosphate hydro-lyase | D-erythro-imidazol-glycerol-phosphate → H2O + imidazole acetol-phosphate | cytosol | 4.2.1.19 | - | -
L-Histidinol-phosphate phosphohydrolase | H2O + L-histidinol-phosphate → Phosphate + H+ + L-Histidinol | cytosol | 3.1.3.15 | - | -
Imidazole acetaldehyde:NAD+ oxidoreductase | H2O + NAD + Imidazole acetaldehyde → NADH + 2 H+ + 4-Imidazoleacetate | cytosol | 1.2.1.3 | - | -

Subsystem: Histidine metabolism